One subsystem of AGORA2 Enterococcus faecalis B1290, a genome-scale metabolic model of Enterococcus faecalis B1290, version 2.01: 11 reactions and 9 genes.

1. NAD Kinase, EC 2.7.1.23
   ATP + NAD+ → ADP + H+ + NADP+  (cytosol)
   Genes: QAG_RS11460

2. NAD kinase (dTTP), EC 2.7.1.23
   dTTP + NAD+ → dTDP + H+ + NADP+  (cytosol)
   Genes: QAG_RS11460

3. NADH peroxidase
   Hydrogen peroxide + H+ + NADH → 2 H2O + NAD+  (cytosol)
   Genes: QAG_RS08310

4. Purine-Nucleoside Phosphorylase, EC 2.4.2.-, 2.4.2.1
   phosphate + N-Ribosylnicotinamide ⇌ H+ + Nicotinamide + alpha-D-Ribose 1-phosphate  (cytosol)
   Genes: (QAG_RS18090 or QAG_RS18095) or QAG_RS18090

5. nicotinamidase, EC 3.5.1.19
   H2O + Nicotinamide → Nicotinate + Ammonium  (cytosol)
   Genes: QAG_RS16715

6. NAPRTase, EC 2.4.2.11
   H+ + Nicotinate + 5-Phospho-alpha-D-ribose 1-diphosphate → Nicotinate D-ribonucleotide + Diphosphate  (cytosol)
   Genes: QAG_RS11260

7. Nicotinate-Nucleotide Adenylyltransferase, EC 2.7.7.1, 2.7.7.18
   ATP + H+ + Nicotinate D-ribonucleotide → Deamino-NAD+ + Diphosphate  (cytosol)
   Genes: 1151209.3.1684_4.peg

8. NAD synthase (nh3), EC 6.3.1.5, 6.3.5.1
   ATP + Deamino-NAD+ + Ammonium → AMP + H+ + NAD+ + Diphosphate  (cytosol)
   Genes: 1151209.3.1402.peg

9. Nicotinate-nucleotide dimethylbenzimidazole phosphoribosyltransferase, EC 2.4.2.21
   5,6-Dimethylbenzimidazole + Nicotinate D-ribonucleotide → N1-(5-Phospho-alpha-D-ribosyl)-5,6-dimethylbenzimidazole + H+ + Nicotinate  (cytosol)

10. nucleotide phosphatase, EC 2.4.2.1
   H+ + Nicotinate + alpha-D-Ribose 1-phosphate ⇌ Nicotinate D-ribonucleoside + phosphate  (cytosol)
   Genes: QAG_RS18095 or QAG_RS18090

11. Nicotinate D-Ribonucleotide Phosphohydrolase, EC 3.1.3.-, 3.1.3.5
   H2O + Nicotinate D-ribonucleotide → Nicotinate D-ribonucleoside + phosphate  (cytosol)
   Genes: QAG_RS17705

Subsystem: NAD metabolism